GCA_006742065.1 (dienerlab/2026_strain_course): trehalose degradation I (low osmolarity)
Organism: an organism or community that the file does not name
39 reactions and 6 genes.

reaction | equation | compartment | EC | gene rule | PMID
rxn00547_c0: ATP:D-fructose 6-phosphotransferase | ATP + D-Fructose => H+ + ADP + D-fructose-6-phosphate | cytosol | 2.7.1.4 | AP019716_1_2865 or AP019716_1_3425 | -
rxn00606_c0: alpha,alpha-Trehalose-6-phosphate phosphoglucohydrolase | H2O + Trehalose 6-phosphate => D-Glucose + D-glucose-6-phosphate | cytosol | 3.2.1.93 | AP019716_1_1592 or AP019716_1_251 or AP019716_1_849 or AP019717_1_579 | -
rxn00216_c0: ATP:D-glucose 6-phosphotransferase | D-Glucose + ATP => H+ + ADP + D-glucose-6-phosphate | cytosol | 2.7.1.1, 2.7.1.2 | AP019716_1_2865 | -
rxn00518_c0: ITP:D-glucose 6-phosphotransferase | D-Glucose + ITP => H+ + D-glucose-6-phosphate + IDP | cytosol | 2.7.1.1, 2.7.1.2 | AP019716_1_2865 | -
rxn00841_c0: dATP:D-glucose 6-phosphotransferase | D-Glucose + dATP => H+ + D-glucose-6-phosphate + dADP | cytosol | 2.7.1.1, 2.7.1.2 | AP019716_1_2865 | -
rxn00635_c0: ITP:D-fructose 6-phosphotransferase | ITP + D-Fructose => H+ + IDP + D-fructose-6-phosphate | cytosol | 2.7.1.1, 2.7.1.2 | AP019716_1_2865 | -
rxn00842_c0: dATP:D-fructose 6-phosphotransferase | D-Fructose + dATP => H+ + D-fructose-6-phosphate + dADP | cytosol | 2.7.1.1, 2.7.1.2 | AP019716_1_2865 | -
rxn00975_c0: ATP:D-mannose 6-phosphotransferase | ATP + D-Mannose => H+ + ADP + D-mannose-6-phosphate | cytosol | 2.7.1.1, 2.7.1.2 | AP019716_1_2865 | -
rxn00976_c0: ITP:D-mannose 6-phosphotransferase | ITP + D-Mannose => H+ + IDP + D-mannose-6-phosphate | cytosol | 2.7.1.1, 2.7.1.2 | AP019716_1_2865 | -
rxn00978_c0: dATP:D-mannose 6-phosphotransferase | dATP + D-Mannose => H+ + D-mannose-6-phosphate + dADP | cytosol | 2.7.1.1, 2.7.1.2 | AP019716_1_2865 | -
rxn01439_c0: ATP:D-glucosamine 6-phosphotransferase | ATP + GLUM => H+ + ADP + D-Glucosamine phosphate | cytosol | 2.7.1.1, 2.7.1.2 | AP019716_1_2865 | -
rxn01442_c0: ITP:D-glucosamine 6-phosphotransferase | ITP + GLUM => H+ + IDP + D-Glucosamine phosphate | cytosol | 2.7.1.1, 2.7.1.2 | AP019716_1_2865 | -
rxn01443_c0: dATP:D-glucosamine 6-phosphotransferase | dATP + GLUM => H+ + D-Glucosamine phosphate + dADP | cytosol | 2.7.1.1, 2.7.1.2 | AP019716_1_2865 | -
rxn02042_c0: ATP:D-hexose 6-phosphotransferase | ATP + D-Hexose => ADP + D-Hexose 6-phosphate | cytosol | 2.7.1.1, 2.7.1.2 | AP019716_1_2865 | -
rxn02043_c0: ITP:D-hexose 6-phosphotransferase | ITP + D-Hexose => IDP + D-Hexose 6-phosphate | cytosol | 2.7.1.1, 2.7.1.2 | AP019716_1_2865 | -
rxn02044_c0: dATP:D-hexose 6-phosphotransferase | dATP + D-Hexose => dADP + D-Hexose 6-phosphate | cytosol | 2.7.1.1, 2.7.1.2 | AP019716_1_2865 | -
rxn02057_c0: ATP:D-hexose 6-phosphotransferase | ATP + Sorbitol => H+ + ADP + Sorbitol 6-phosphate | cytosol | 2.7.1.1, 2.7.1.2 | AP019716_1_2865 | -
rxn02059_c0: ITP:D-hexose 6-phosphotransferase | ITP + Sorbitol => H+ + IDP + Sorbitol 6-phosphate | cytosol | 2.7.1.1, 2.7.1.2 | AP019716_1_2865 | -
rxn02060_c0: dATP:D-hexose 6-phosphotransferase | Sorbitol + dATP => H+ + dADP + Sorbitol 6-phosphate | cytosol | 2.7.1.1, 2.7.1.2 | AP019716_1_2865 | -
rxn15058_c0: ITP:D-glucose 6-phosphotransferase | ITP + ALPHA-D-GLUCOSE => H+ + IDP + 6-O-phosphonato-alpha-D-glucopyranose | cytosol | 2.7.1.1, 2.7.1.2 | AP019716_1_2865 | -
rxn15074_c0: R06113 | H2O + Trehalose 6-phosphate => beta-D-Glucose + beta-D-Glucose 6-phosphate | cytosol | 3.2.1.93 | AP019716_1_1592 or AP019716_1_251 or AP019716_1_849 or AP019717_1_579 | -
rxn01169_c0: ATP:beta-D-glucose 6-phosphotransferase | beta-D-Glucose + ATP => H+ + ADP + beta-D-Glucose 6-phosphate | cytosol | 2.7.1.1, 2.7.1.2 | AP019716_1_2865 | -
rxn15059_c0: ITP:D-glucose 6-phosphotransferase | beta-D-Glucose + ITP => H+ + IDP + beta-D-Glucose 6-phosphate | cytosol | 2.7.1.1, 2.7.1.2 | AP019716_1_2865 | -
rxn15149_c0: dATP:D-glucose 6-phosphotransferase | beta-D-Glucose + dATP => H+ + dADP + beta-D-Glucose 6-phosphate | cytosol | 2.7.1.1, 2.7.1.2 | AP019716_1_2865 | -
rxn15081_c0: ATP:D-fructose 6-phosphotransferase | ATP + D-Fructose => H+ + ADP + 6-O-phosphonato-beta-D-fructofuranose | cytosol | 2.7.1.4 | AP019716_1_2865 or AP019716_1_3425 | -
rxn15084_c0: ITP:D-fructose 6-phosphotransferase | ITP + D-Fructose => H+ + IDP + 6-O-phosphonato-beta-D-fructofuranose | cytosol | 2.7.1.1, 2.7.1.2 | AP019716_1_2865 | -
rxn15148_c0: dATP:D-glucose 6-phosphotransferase | dATP + ALPHA-D-GLUCOSE => H+ + dADP + 6-O-phosphonato-alpha-D-glucopyranose | cytosol | 2.7.1.1, 2.7.1.2 | AP019716_1_2865 | -
rxn15150_c0: dATP:D-fructose 6-phosphotransferase | D-Fructose + dATP => H+ + dADP + 6-O-phosphonato-beta-D-fructofuranose | cytosol | 2.7.1.1, 2.7.1.2 | AP019716_1_2865 | -
rxn15173_c0: ATP:D-mannose 6-phosphotransferase | ATP + ALPHA-D-MANNOSE => H+ + ADP + D-mannose-6-phosphate | cytosol | 2.7.1.1, 2.7.1.2 | AP019716_1_2865 | -
rxn15174_c0: ATP:D-mannose 6-phosphotransferase | ATP + beta-D-Mannose => H+ + ADP + D-mannose-6-phosphate | cytosol | 2.7.1.1, 2.7.1.2 | AP019716_1_2865 | -
rxn15175_c0: ITP:D-mannose 6-phosphotransferase | ITP + ALPHA-D-MANNOSE => H+ + IDP + D-mannose-6-phosphate | cytosol | 2.7.1.1, 2.7.1.2 | AP019716_1_2865 | -
rxn15176_c0: ITP:D-mannose 6-phosphotransferase | ITP + beta-D-Mannose => H+ + IDP + D-mannose-6-phosphate | cytosol | 2.7.1.1, 2.7.1.2 | AP019716_1_2865 | -
rxn15180_c0: dATP:D-mannose 6-phosphotransferase | dATP + ALPHA-D-MANNOSE => H+ + D-mannose-6-phosphate + dADP | cytosol | 2.7.1.1, 2.7.1.2 | AP019716_1_2865 | -
rxn15181_c0: dATP:D-mannose 6-phosphotransferase | dATP + beta-D-Mannose => H+ + D-mannose-6-phosphate + dADP | cytosol | 2.7.1.1, 2.7.1.2 | AP019716_1_2865 | -
rxn15249_c0: ATP:alpha-D-glucose 6-phosphotransferase | ATP + ALPHA-D-GLUCOSE => H+ + ADP + 6-O-phosphonato-alpha-D-glucopyranose | cytosol | 2.7.1.1, 2.7.1.2 | AP019716_1_2865 | -
rxn15284_c0: ATP:D-glucosamine 6-phosphotransferase | ATP + beta-D-Glucosamine => H+ + ADP + D-Glucosamine phosphate | cytosol | 2.7.1.1, 2.7.1.2 | AP019716_1_2865 | -
rxn15287_c0: ITP:D-glucosamine 6-phosphotransferase | ITP + beta-D-Glucosamine => H+ + IDP + D-Glucosamine phosphate | cytosol | 2.7.1.1, 2.7.1.2 | AP019716_1_2865 | -
rxn15288_c0: dATP:D-glucosamine 6-phosphotransferase | dATP + beta-D-Glucosamine => H+ + D-Glucosamine phosphate + dADP | cytosol | 2.7.1.1, 2.7.1.2 | AP019716_1_2865 | -
rxn15435_c0: ATP:D-fructose 6-phosphotransferase | ATP + FRUCTOSE => H+ + ADP + 6-O-phosphonato-beta-D-fructofuranose | cytosol | 2.7.1.4 | AP019716_1_2865 or AP019716_1_3425 | -

Genes: AP019716_1_2865, AP019716_1_3425, AP019716_1_1592, AP019716_1_251, AP019716_1_849, AP019717_1_579